Pathway: Carbon metabolism - Ralstonia nicotianae
KEGG pathway rnc01200
Organism: Ralstonia nicotianae (Prokaryotes > Bacteria > Betaproteobacteria > Ralstonia)
Projected from a reference pathway through KEGG orthologs, so not all of it need apply to this organism.
Class: Pathway map

Carbon metabolism is the most basic aspect of life. This map presents an overall view of central carbon metabolism, where the number of carbons is shown for each compound denoted by a circle, excluding a cofactor (CoA, CoM, THF, or THMPT) that is replaced by an asterisk. The map contains carbon utilization pathways of glycolysis (map00010), pentose phosphate pathway (map00030), and citrate cycle (map00020), and six known carbon fixation pathways (map00710 and map00720) as well as some pathways of methane metabolism (map00680). The six carbon fixation pathways are: (1) reductive pentose phosphate cycle (Calvin cycle) in plants and cyanobacteria that perform oxygenic photosynthesis, (2) reductive citrate cycle in photosynthetic green sulfur bacteria and some chemolithoautotrophs, (3) 3-hydroxypropionate bi-cycle in photosynthetic green nonsulfur bacteria, two variants of 4-hydroxybutyrate pathways in Crenarchaeota called (4) hydroxypropionate-hydroxybutyrate cycle and (5) dicarboxylate-hydroxybutyrate cycle, and (6) reductive acetyl-CoA pathway in methanogenic bacteria.

## Citrate cycle (TCA cycle, Krebs cycle) (module M00009, complete in this genome)
1. Acetyl-CoA + Oxaloacetate <=> Citrate. Citrate + CoA <=> Acetyl-CoA + H2O + Oxaloacetate (R00351, EC 2.3.3.1, 2.3.3.5). Catalysed by citrate synthase: gltA (GO999_06910), GO999_24160; 2-methylcitrate synthase: prpC (GO999_22715).
2. Citrate => Isocitrate. Citrate <=> cis-Aconitate + H2O (R01325, EC 4.2.1.3). Catalysed by aconitate hydratase: acnA (GO999_06850), acnA (GO999_23615); aconitate hydratase 2 / 2-methylisocitrate dehydratase: acnB (GO999_23625). Then: Isocitrate <=> cis-Aconitate + H2O (R01900, EC 4.2.1.3). Catalysed by aconitate hydratase: acnA; aconitate hydratase 2 / 2-methylisocitrate dehydratase: acnB. Alternatively: Citrate <=> Isocitrate (R01324, EC 4.2.1.3). Catalysed by aconitate hydratase: acnA; aconitate hydratase 2 / 2-methylisocitrate dehydratase: acnB.
3. Isocitrate => 2-Oxoglutarate. Isocitrate + NADP+ <=> Oxalosuccinate + NADPH + H+ (R01899, EC 1.1.1.42). Catalysed by isocitrate dehydrogenase: GO999_04315. Then: Oxalosuccinate <=> 2-Oxoglutarate + CO2 (R00268, EC 1.1.1.42). Catalysed by isocitrate dehydrogenase: GO999_04315. Alternatively: Isocitrate + NADP+ <=> 2-Oxoglutarate + CO2 + NADPH + H+ (R00267, EC 1.1.1.42). Catalysed by isocitrate dehydrogenase: GO999_04315.
4. 2-Oxoglutarate + Enzyme N6-(lipoyl)lysine => [Dihydrolipoyllysine-residue succinyltransferase] S-succinyldihydrolipoyllysine. 2-Oxoglutarate + Thiamin diphosphate <=> 3-Carboxy-1-hydroxypropyl-ThPP + CO2 (R00621, EC 1.2.4.2). Catalysed by 2-oxoglutarate dehydrogenase E1 component: GO999_10070, GO999_20695. Then: 3-Carboxy-1-hydroxypropyl-ThPP + Enzyme N6-(lipoyl)lysine <=> [Dihydrolipoyllysine-residue succinyltransferase] S-succinyldihydrolipoyllysine + Thiamin diphosphate (R03316, EC 1.2.4.2). Catalysed by 2-oxoglutarate dehydrogenase E1 component: GO999_10070, GO999_20695. Alternatively: 2-Oxoglutarate + Enzyme N6-(lipoyl)lysine <=> [Dihydrolipoyllysine-residue succinyltransferase] S-succinyldihydrolipoyllysine + CO2 (R01700, EC 1.2.4.2). Catalysed by 2-oxoglutarate dehydrogenase E1 component: GO999_10070, GO999_20695.
5. [Dihydrolipoyllysine-residue succinyltransferase] S-succinyldihydrolipoyllysine => Succinyl-CoA + Enzyme N6-(dihydrolipoyl)lysine. Succinyl-CoA + Enzyme N6-(dihydrolipoyl)lysine <=> CoA + [Dihydrolipoyllysine-residue succinyltransferase] S-succinyldihydrolipoyllysine (R02570, EC 2.3.1.61). Catalysed by 2-oxoglutarate dehydrogenase E2 component (dihydrolipoamide succinyltransferase): odhB (GO999_10065).
6. Enzyme N6-(dihydrolipoyl)lysine => Enzyme N6-(lipoyl)lysine. Enzyme N6-(dihydrolipoyl)lysine + NAD+ <=> Enzyme N6-(lipoyl)lysine + NADH + H+ (R07618, EC 1.8.1.4). Catalysed by dihydrolipoyl dehydrogenase: lpdA (GO999_07785), lpdA (GO999_10060).
7. Succinyl-CoA <=> Succinate. ATP + Succinate + CoA <=> ADP + Orthophosphate + Succinyl-CoA (R00405, EC 6.2.1.5). Catalysed by succinyl-CoA synthetase alpha subunit: sucD (GO999_13845); succinyl-CoA synthetase beta subunit: sucC (GO999_13850).
8. Succinate <=> Fumarate. Quinone + Succinate <=> Hydroquinone + Fumarate (R02164, EC 1.3.5.1). Catalysed by succinate dehydrogenase flavoprotein subunit: GO999_06895; succinate dehydrogenase iron-sulfur subunit: GO999_06900; succinate dehydrogenase cytochrome b subunit: sdhC (GO999_06885); succinate dehydrogenase membrane anchor subunit: sdhD (GO999_06890).
9. Fumarate <=> (S)-Malate. (S)-Malate <=> Fumarate + H2O (R01082, EC 4.2.1.2). Catalysed by fumarate hydratase, class I: GO999_07080; fumarate hydratase, class II: fumC (GO999_20420).
10. (S)-Malate => Oxaloacetate. (S)-Malate + NAD+ <=> Oxaloacetate + NADH + H+ (R00342, EC 1.1.1.37). Catalysed by malate dehydrogenase: GO999_06875. Alternatively: (S)-Malate + Quinone <=> Oxaloacetate + Hydroquinone (R00361, EC 1.1.5.4). Catalysed by malate dehydrogenase (quinone): mqo (GO999_18100).

## Methylcitrate cycle (module M00982, complete in this genome)
1. Oxaloacetate + Propanoyl-CoA <=> 2-Methylcitrate. 2-Methylcitrate + CoA <=> Propanoyl-CoA + Oxaloacetate + H2O (R00931, EC 2.3.3.5). Catalysed by 2-methylcitrate synthase: prpC.
2. 2-Methylcitrate => 2-Methyl-trans-aconitate. 2-Methylcitrate <=> 2-Methyl-trans-aconitate + H2O (R11263, EC 4.2.1.117). Catalysed by 2-methylcitrate dehydratase (2-methyl-trans-aconitate forming): acnD (GO999_22710).
3. 2-Methyl-trans-aconitate <=> (Z)-But-2-ene-1,2,3-tricarboxylate (R11264, EC 5.3.3.-). Catalysed by 2-methylaconitate isomerase: prpF (GO999_22705).
  Alternative to steps 2-3: 2-Methylcitrate => (Z)-But-2-ene-1,2,3-tricarboxylate. 2-Methylcitrate <=> (Z)-But-2-ene-1,2,3-tricarboxylate + H2O (R04424, EC 4.2.1.79). Catalysed by 2-methylcitrate dehydratase: GO999_06855.
4. (Z)-But-2-ene-1,2,3-tricarboxylate <=> (2S,3R)-3-Hydroxybutane-1,2,3-tricarboxylate. (2S,3R)-3-Hydroxybutane-1,2,3-tricarboxylate <=> (Z)-But-2-ene-1,2,3-tricarboxylate + H2O (R04425, EC 4.2.1.99). Catalysed by aconitate hydratase 2 / 2-methylisocitrate dehydratase: acnB; aconitate hydratase A / 2-methylisocitrate dehydratase: acnA.
5. (2S,3R)-3-Hydroxybutane-1,2,3-tricarboxylate <=> Succinate. (2S,3R)-3-Hydroxybutane-1,2,3-tricarboxylate <=> Pyruvate + Succinate (R00409, EC 4.1.3.30). Catalysed by isocitrate/methylisocitrate lyase: aceA (GO999_09570); methylisocitrate lyase: prpB (GO999_06865), prpB (GO999_22720).
6. Succinate <=> Fumarate. Reaction R02164 (GO999_06895, GO999_06900, sdhC, sdhD), as in step 8 of module M00009.
7. Fumarate <=> (S)-Malate. Reaction R01082 (GO999_07080, fumC), as in step 9 of module M00009.
8. (S)-Malate => Oxaloacetate. Reaction R00342 (GO999_06875), as in step 10 of module M00009. Alternatively: Reaction R00361 (mqo), as in step 10 of module M00009.

## Glycolysis, core module involving three-carbon compounds (module M00002, complete in this genome)
1. Glycerone phosphate <=> D-Glyceraldehyde 3-phosphate. D-Glyceraldehyde 3-phosphate <=> Glycerone phosphate (R01015, EC 5.3.1.1). Catalysed by triosephosphate isomerase (TIM): GO999_06550.
2. D-Glyceraldehyde 3-phosphate <=> 3-Phospho-D-glyceroyl phosphate. D-Glyceraldehyde 3-phosphate + Orthophosphate + NAD+ <=> 3-Phospho-D-glyceroyl phosphate + NADH + H+ (R01061, EC 1.2.1.12). Catalysed by glyceraldehyde 3-phosphate dehydrogenase (phosphorylating): gap (GO999_03205).
3. 3-Phospho-D-glyceroyl phosphate <=> 3-Phospho-D-glycerate. ATP + 3-Phospho-D-glycerate <=> ADP + 3-Phospho-D-glyceroyl phosphate (R01512, EC 2.7.2.3). Catalysed by phosphoglycerate kinase: pgk (GO999_13765).
4. 3-Phospho-D-glycerate <=> 2-Phospho-D-glycerate. 2-Phospho-D-glycerate <=> 3-Phospho-D-glycerate (R01518, EC 5.4.2.11). Catalysed by 2,3-bisphosphoglycerate-dependent phosphoglycerate mutase: gpmA (GO999_14910); 2,3-bisphosphoglycerate-dependent phosphoglycerate mutase: GO999_14160.
5. 2-Phospho-D-glycerate <=> Phosphoenolpyruvate. 2-Phospho-D-glycerate <=> Phosphoenolpyruvate + H2O (R00658, EC 4.2.1.11). Catalysed by enolase 1/2/3: GO999_10825.
6. Phosphoenolpyruvate => Pyruvate. ATP + Pyruvate <=> ADP + Phosphoenolpyruvate (R00200, EC 2.7.1.40). Catalysed by pyruvate kinase: pyk (GO999_13760), pyk (GO999_21135).

## Pentose phosphate pathway, non-oxidative phase, fructose-6P => ribose-5P (module M00007, complete in this genome)
1. D-Fructose 6-phosphate + D-Glyceraldehyde 3-phosphate <=> D-Erythrose 4-phosphate + D-Xylulose 5-phosphate (R01067, EC 2.2.1.1). Catalysed by transketolase: tkt (GO999_03200).
2. D-Erythrose 4-phosphate + D-Fructose 6-phosphate <=> Sedoheptulose 7-phosphate + D-Glyceraldehyde 3-phosphate. Sedoheptulose 7-phosphate + D-Glyceraldehyde 3-phosphate <=> D-Erythrose 4-phosphate + D-Fructose 6-phosphate (R08575, EC 2.2.1.2). Catalysed by transaldolase: tal (GO999_10260).
3. Sedoheptulose 7-phosphate + D-Glyceraldehyde 3-phosphate <=> D-Ribose 5-phosphate + D-Xylulose 5-phosphate (R01641, EC 2.2.1.1). Catalysed by transketolase: tkt.
4. D-Xylulose 5-phosphate <=> D-Ribulose 5-phosphate. D-Ribulose 5-phosphate <=> D-Xylulose 5-phosphate (R01529, EC 5.1.3.1). Catalysed by ribulose-phosphate 3-epimerase: GO999_02535.
5. D-Ribulose 5-phosphate <=> D-Ribose 5-phosphate. D-Ribose 5-phosphate <=> D-Ribulose 5-phosphate (R01056, EC 5.3.1.6). Catalysed by ribose 5-phosphate isomerase A: rpiA (GO999_10255).

## Glyoxylate cycle (module M00012, complete in this genome)
1. Acetyl-CoA + Oxaloacetate <=> Citrate. Reaction R00351 (gltA, GO999_24160, prpC), as in step 1 of module M00009.
2. Citrate => cis-Aconitate. Reaction R01325 (acnA, acnB), as in step 2 of module M00009.
3. cis-Aconitate => Isocitrate. Reaction R01900 (acnA, acnB), as in step 2 of module M00009.
4. Isocitrate => Glyoxylate. Isocitrate <=> Succinate + Glyoxylate (R00479, EC 4.1.3.1). Catalysed by isocitrate/methylisocitrate lyase: aceA.
5. Acetyl-CoA + Glyoxylate <=> (S)-Malate. (S)-Malate + CoA <=> Acetyl-CoA + H2O + Glyoxylate (R00472, EC 2.3.3.9). Catalysed by malate synthase: GO999_09545.
6. (S)-Malate <=> Oxaloacetate. Reaction R00342 (GO999_06875), as in step 10 of module M00009.

## Entner-Doudoroff pathway, glucose-6P => glyceraldehyde-3P + pyruvate (module M00008, complete in this genome)
1. beta-D-Glucose 6-phosphate => D-Glucono-1,5-lactone 6-phosphate. beta-D-Glucose 6-phosphate + NADP+ <=> D-Glucono-1,5-lactone 6-phosphate + NADPH + H+ (R02736, EC 1.1.1.363, 1.1.1.49). Catalysed by glucose-6-phosphate 1-dehydrogenase: zwf (GO999_21655).
2. D-Glucono-1,5-lactone 6-phosphate => 6-Phospho-D-gluconate. D-Glucono-1,5-lactone 6-phosphate + H2O <=> 6-Phospho-D-gluconate (R02035, EC 3.1.1.31). Catalysed by 6-phosphogluconolactonase: pgl (GO999_21650); 6-phosphogluconolactonase: GO999_16460, GO999_22930.
3. 6-Phospho-D-gluconate => 2-Dehydro-3-deoxy-6-phospho-D-gluconate. 6-Phospho-D-gluconate <=> 2-Dehydro-3-deoxy-6-phospho-D-gluconate + H2O (R02036, EC 4.2.1.12). Catalysed by phosphogluconate dehydratase: GO999_21660.
4. 2-Dehydro-3-deoxy-6-phospho-D-gluconate <=> D-Glyceraldehyde 3-phosphate + Pyruvate (R05605, EC 4.1.2.14). Catalysed by 2-dehydro-3-deoxyphosphogluconate aldolase / (4S)-4-hydroxy-2-oxoglutarate aldolase: eda (GO999_20000).

## Glycine cleavage system (module M00621, complete in this genome)
1. Glycine + Lipoylprotein <=> [Protein]-S8-aminomethyldihydrolipoyllysine + CO2 (R03425, EC 1.4.4.2). Catalysed by glycine cleavage system P protein (glycine dehydrogenase): gcvP (GO999_00775).
2. [Protein]-S8-aminomethyldihydrolipoyllysine + Tetrahydrofolate <=> Dihydrolipoylprotein + 5,10-Methylenetetrahydrofolate + Ammonia (R04125, EC 2.1.2.10). Catalysed by glycine cleavage system T protein (aminomethyltransferase): gcvT (GO999_00785).
3. Dihydrolipoylprotein => Lipoylprotein. Dihydrolipoylprotein + NAD+ <=> Lipoylprotein + NADH + H+ (R03815, EC 1.8.1.4). Catalysed by dihydrolipoyl dehydrogenase: lpdA.
4. From the substrate of step 2: Glycine + Tetrahydrofolate => Ammonia + 5,10-Methylenetetrahydrofolate. Glycine + Tetrahydrofolate + NAD+ <=> 5,10-Methylenetetrahydrofolate + Ammonia + CO2 + NADH + H+ (R01221, EC 1.4.1.27). Catalysed by glycine cleavage system P protein (glycine dehydrogenase): gcvP; dihydrolipoyl dehydrogenase: lpdA; glycine cleavage system T protein (aminomethyltransferase): gcvT; glycine cleavage system H protein: gcvH (GO999_00780).

## Serine biosynthesis, glycerate-3P => serine (module M00020, complete in this genome)
1. 3-Phospho-D-glycerate => 3-Phosphonooxypyruvate. 3-Phospho-D-glycerate + NAD+ <=> 3-Phosphonooxypyruvate + NADH + H+ (R01513, EC 1.1.1.95). Catalysed by D-3-phosphoglycerate dehydrogenase / 2-oxoglutarate reductase: GO999_16630.
2. 3-Phosphonooxypyruvate => O-Phospho-L-serine. O-Phospho-L-serine + 2-Oxoglutarate <=> 3-Phosphonooxypyruvate + L-Glutamate (R04173, EC 2.6.1.52). Catalysed by phosphoserine aminotransferase: serC (GO999_11895).
3. O-Phospho-L-serine => L-Serine. O-Phospho-L-serine + H2O <=> L-Serine + Orthophosphate (R00582, EC 3.1.3.3). Catalysed by phosphoserine phosphatase: serB (GO999_08065).

## Cysteine biosynthesis, serine => cysteine (module M00021, complete in this genome)
1. L-Serine => O-Acetyl-L-serine. L-Serine + Acetyl-CoA <=> O-Acetyl-L-serine + CoA (R00586, EC 2.3.1.30). Catalysed by serine O-acetyltransferase: cysE (GO999_10645), GO999_21095.
2. O-Acetyl-L-serine + Hydrogen sulfide => L-Cysteine. O-Acetyl-L-serine + Hydrogen sulfide <=> L-Cysteine + Acetate (R00897, EC 2.5.1.47). Catalysed by cysteine synthase: GO999_23355.

## Reductive pentose phosphate cycle (Calvin cycle) (module M00165, partly present)
1. CO2 + D-Ribulose 1,5-bisphosphate => 3-Phospho-D-glycerate. Reaction R00024. No gene is listed for this step.
2. 3-Phospho-D-glycerate <=> 3-Phospho-D-glyceroyl phosphate. Reaction R01512 (pgk), as in step 3 of module M00002.
3. 3-Phospho-D-glyceroyl phosphate <=> D-Glyceraldehyde 3-phosphate. Reaction R01061 (gap), as in step 2 of module M00002.
4. D-Glyceraldehyde 3-phosphate <=> Glycerone phosphate. Reaction R01015 (GO999_06550), as in step 1 of module M00002.
5. D-Glyceraldehyde 3-phosphate + Glycerone phosphate <=> D-Fructose 1,6-bisphosphate. D-Fructose 1,6-bisphosphate <=> Glycerone phosphate + D-Glyceraldehyde 3-phosphate (R01068, EC 4.1.2.13). Catalysed by fructose-bisphosphate aldolase, class II: GO999_13755.
6. D-Fructose 1,6-bisphosphate => D-Fructose 6-phosphate. D-Fructose 1,6-bisphosphate + H2O <=> D-Fructose 6-phosphate + Orthophosphate (R00762, EC 3.1.3.11). Catalysed by fructose-1,6-bisphosphatase I: GO999_06245.
7. D-Fructose 6-phosphate + D-Glyceraldehyde 3-phosphate <=> D-Erythrose 4-phosphate + D-Xylulose 5-phosphate. Reaction R01067 (tkt), as in step 1 of module M00007.
8. D-Erythrose 4-phosphate + Glycerone phosphate => Sedoheptulose 1,7-bisphosphate. Sedoheptulose 1,7-bisphosphate <=> Glycerone phosphate + D-Erythrose 4-phosphate (R01829, EC 4.1.2.13). Catalysed by fructose-bisphosphate aldolase, class II: GO999_13755.
9. From the product of step 7: D-Erythrose 4-phosphate + D-Fructose 6-phosphate <=> Sedoheptulose 7-phosphate + D-Glyceraldehyde 3-phosphate. Reaction R08575 (tal), as in step 2 of module M00007.
10. From the product of step 8: Sedoheptulose 1,7-bisphosphate => Sedoheptulose 7-phosphate. Reaction R01845. No gene is listed for this step.
11. Sedoheptulose 7-phosphate + D-Glyceraldehyde 3-phosphate <=> D-Ribose 5-phosphate + D-Xylulose 5-phosphate. Reaction R01641 (tkt), as in step 3 of module M00007.
12. D-Ribose 5-phosphate <=> D-Ribulose 5-phosphate. Reaction R01056 (rpiA), as in step 5 of module M00007.
13. From the product of step 11: D-Xylulose 5-phosphate <=> D-Ribulose 5-phosphate. Reaction R01529 (GO999_02535), as in step 4 of module M00007.
14. D-Ribulose 5-phosphate => D-Ribulose 1,5-bisphosphate. Reaction R01523. No gene is listed for this step.

## Pentose phosphate pathway (Pentose phosphate cycle) (module M00004, partly present)
1. beta-D-Glucose 6-phosphate => D-Glucono-1,5-lactone 6-phosphate. Reaction R02736 (zwf), as in step 1 of module M00008. Alternatively: beta-D-Glucose 6-phosphate + NAD+ <=> D-Glucono-1,5-lactone 6-phosphate + NADH + H+ (R10907, EC 1.1.1.363). Catalysed by glucose-6-phosphate 1-dehydrogenase: zwf.
2. D-Glucono-1,5-lactone 6-phosphate => 6-Phospho-D-gluconate. Reaction R02035 (pgl, GO999_16460, GO999_22930), as in step 2 of module M00008.
3. 6-Phospho-D-gluconate => D-Ribulose 5-phosphate. Reaction R01528 or R10221. No gene is listed for this step.
4. D-Ribulose 5-phosphate <=> D-Xylulose 5-phosphate. Reaction R01529 (GO999_02535), as in step 4 of module M00007.
5. From the product of step 3: D-Ribulose 5-phosphate <=> D-Ribose 5-phosphate. Reaction R01056 (rpiA), as in step 5 of module M00007.
6. D-Ribose 5-phosphate + D-Xylulose 5-phosphate <=> Sedoheptulose 7-phosphate + D-Glyceraldehyde 3-phosphate. Reaction R01641 (tkt), as in step 3 of module M00007.
7. Sedoheptulose 7-phosphate + D-Glyceraldehyde 3-phosphate <=> D-Erythrose 4-phosphate + D-Fructose 6-phosphate. Reaction R08575 (tal), as in step 2 of module M00007.
8. D-Erythrose 4-phosphate + D-Xylulose 5-phosphate <=> D-Fructose 6-phosphate + D-Glyceraldehyde 3-phosphate. Reaction R01067 (tkt), as in step 1 of module M00007.
9. D-Fructose 6-phosphate <=> alpha-D-Glucose 6-phosphate. alpha-D-Glucose 6-phosphate <=> D-Fructose 6-phosphate (R13199, EC 5.3.1.9). Catalysed by glucose-6-phosphate isomerase: GO999_08215.
10. alpha-D-Glucose 6-phosphate <=> beta-D-Glucose 6-phosphate (R02739, EC 5.3.1.9). Catalysed by glucose-6-phosphate isomerase: GO999_08215.

## Formaldehyde assimilation, serine pathway (module M00346, partly present)
1. Glycine => L-Serine. 5,10-Methylenetetrahydrofolate + Glycine + H2O <=> Tetrahydrofolate + L-Serine (R00945, EC 2.1.2.1). Catalysed by glycine hydroxymethyltransferase: GO999_12930.
2. L-Serine => Hydroxypyruvate. Reaction R00588. No gene is listed for this step.
3. Hydroxypyruvate => D-Glycerate. Reaction R01388. No gene is listed for this step.
4. D-Glycerate => 2-Phospho-D-glycerate. D-Glycerate + ATP <=> 2-Phospho-D-glycerate + ADP (R08572, EC 2.7.1.165). Catalysed by glycerate 2-kinase: GO999_14230, GO999_21140.
5. 2-Phospho-D-glycerate <=> Phosphoenolpyruvate. Reaction R00658 (GO999_10825), as in step 5 of module M00002.
6. Phosphoenolpyruvate => Oxaloacetate. Orthophosphate + Oxaloacetate <=> H2O + Phosphoenolpyruvate + CO2 (R00345, EC 4.1.1.31). Catalysed by phosphoenolpyruvate carboxylase: GO999_05130.
7. Oxaloacetate <=> (S)-Malate. Reaction R00342 (GO999_06875), as in step 10 of module M00009.
8. (S)-Malate => L-Malyl-CoA. Reaction R01256. No gene is listed for this step.
9. L-Malyl-CoA <=> Glyoxylate. Reaction R00473. No gene is listed for this step.
10. Glyoxylate => Glycine. Reaction R00588. No gene is listed for this step.

## Further reactions
  Acetyl-CoA => Malonyl-CoA. ATP + Acetyl-CoA + HCO3- <=> ADP + Orthophosphate + Malonyl-CoA (R00742, EC 6.4.1.2). Catalysed by acetyl-CoA carboxylase, biotin carboxylase subunit: accC (GO999_03020), accC (GO999_18705); acetyl-CoA carboxylase carboxyl transferase subunit alpha: GO999_10610; acetyl-CoA carboxylase carboxyl transferase subunit beta: GO999_06965; acetyl-CoA carboxylase biotin carboxyl carrier protein: GO999_03025, GO999_18690, GO999_18710.
  (S)-3-Hydroxybutanoyl-CoA <=> Acetoacetyl-CoA. (S)-3-Hydroxybutanoyl-CoA + NAD+ <=> Acetoacetyl-CoA + NADH + H+ (R01975, EC 1.1.1.35). Catalysed by 3-hydroxyacyl-CoA dehydrogenase: GO999_08430, GO999_14295.
  Acetoacetyl-CoA <=> Acetyl-CoA. 2 Acetyl-CoA <=> CoA + Acetoacetyl-CoA (R00238, EC 2.3.1.9). Catalysed by acetyl-CoA C-acetyltransferase: GO999_07940, GO999_08050, GO999_08440, GO999_15385.
  Pyruvate => Phosphoenolpyruvate. ATP + Pyruvate + H2O <=> AMP + Phosphoenolpyruvate + Orthophosphate (R00199, EC 2.7.9.2). Catalysed by pyruvate, water dikinase: ppsA (GO999_09250).
  Acetoacetyl-CoA <=> (R)-3-Hydroxybutanoyl-CoA. (R)-3-Hydroxybutanoyl-CoA + NADP+ <=> Acetoacetyl-CoA + NADPH + H+ (R01977, EC 1.1.1.36). Catalysed by acetoacetyl-CoA reductase: GO999_07945.
  alpha-D-Glucose => alpha-D-Glucose 6-phosphate. ATP + alpha-D-Glucose <=> ADP + alpha-D-Glucose 6-phosphate (R01786, EC 2.7.1.2). Catalysed by glucokinase: GO999_21645.
  Hydrogen peroxide => Oxygen. 2 Hydrogen peroxide <=> Oxygen + 2 H2O (R00009, EC 1.11.1.6). Catalysed by catalase: GO999_21810.
  Acetate => Acetyl-CoA. ATP + Acetate + CoA <=> AMP + Diphosphate + Acetyl-CoA (R00235, EC 6.2.1.1). Catalysed by acetyl-CoA synthetase: acs (GO999_07095), GO999_17310, GO999_20340.
  10-Formyltetrahydrofolate => 5,10-Methenyltetrahydrofolate. 5,10-Methenyltetrahydrofolate + H2O <=> 10-Formyltetrahydrofolate + H+ (R01655, EC 3.5.4.9). Catalysed by methylenetetrahydrofolate dehydrogenase (NADP+) / methenyltetrahydrofolate cyclohydrolase: folD (GO999_07750).
  5,10-Methenyltetrahydrofolate => 5,10-Methylenetetrahydrofolate. 5,10-Methylenetetrahydrofolate + NADP+ <=> 5,10-Methenyltetrahydrofolate + NADPH (R01220, EC 1.5.1.5). Catalysed by methylenetetrahydrofolate dehydrogenase (NADP+) / methenyltetrahydrofolate cyclohydrolase: folD.
  5,10-Methylenetetrahydrofolate => 5-Methyltetrahydrofolate. 5-Methyltetrahydrofolate + NAD+ <=> 5,10-Methylenetetrahydrofolate + NADH + H+ (R07168, EC 1.5.1.54). Catalysed by methylenetetrahydrofolate reductase (NADH): metF (GO999_16245).
  Propanoyl-CoA => Propenoyl-CoA. Electron-transferring flavoprotein + Propanoyl-CoA <=> Reduced electron-transferring flavoprotein + Propenoyl-CoA (R04432, EC 1.3.8.1). Catalysed by butyryl-CoA dehydrogenase: GO999_15395.
  3-Oxopropanoate => Acetyl-CoA. 3-Oxopropanoate + CoA + NAD+ <=> Acetyl-CoA + CO2 + NADH + H+ (R00705, EC 1.2.1.18, 1.2.1.27). Catalysed by malonate-semialdehyde dehydrogenase (acetylating) / methylmalonate-semialdehyde dehydrogenase: mmsA (GO999_04035), mmsA (GO999_17305), mmsA (GO999_19305).
  3-Oxopropanoate => Acetyl-CoA. 3-Oxopropanoate + CoA + NADP+ <=> Acetyl-CoA + CO2 + NADPH + H+ (R00706, EC 1.2.1.18). Catalysed by malonate-semialdehyde dehydrogenase (acetylating) / methylmalonate-semialdehyde dehydrogenase: mmsA.
  2-Dehydro-3-deoxy-D-gluconate => 2-Dehydro-3-deoxy-6-phospho-D-gluconate. ATP + 2-Dehydro-3-deoxy-D-gluconate <=> ADP + 2-Dehydro-3-deoxy-6-phospho-D-gluconate (R01541, EC 2.7.1.45). Catalysed by 2-dehydro-3-deoxygluconokinase: GO999_19970.
  (S)-Malate <=> Pyruvate + CO2. (S)-Malate + NADP+ <=> Pyruvate + CO2 + NADPH + H+ (R00216, EC 1.1.1.40). Catalysed by malate dehydrogenase (oxaloacetate-decarboxylating)(NADP+): GO999_03115, GO999_06260, maeA (GO999_09695).
  D-Ribose 5-phosphate <=> 5-Phospho-alpha-D-ribose 1-diphosphate. ATP + D-Ribose 5-phosphate <=> AMP + 5-Phospho-alpha-D-ribose 1-diphosphate (R01049, EC 2.7.6.1). Catalysed by ribose-phosphate pyrophosphokinase: prs (GO999_14705).
  2-Oxoglutarate <=> L-Glutamate. L-Glutamate + NADP+ + H2O <=> 2-Oxoglutarate + Ammonia + NADPH + H+ (R00248, EC 1.4.1.3). Catalysed by glutamate dehydrogenase (NAD(P)+): GO999_14265.
  Pyruvate => Acetyl-CoA. Pyruvate + CoA + NAD+ <=> Acetyl-CoA + CO2 + NADH + H+ (R00209, EC 1.2.1.104). Catalysed by pyruvate dehydrogenase E1 component: aceE (GO999_07770); dihydrolipoyl dehydrogenase: lpdA; pyruvate dehydrogenase E2 component (dihydrolipoyllysine-residue acetyltransferase): aceF (GO999_07775).
  Succinate semialdehyde <=> 4-Hydroxybutanoic acid. 4-Hydroxybutanoic acid + NAD+ <=> Succinate semialdehyde + NADH + H+ (R01644, EC 1.1.1.61). Catalysed by 4-hydroxybutyrate dehydrogenase: GO999_08490, GO999_18950.
  Butanoyl-CoA => Crotonoyl-CoA. Butanoyl-CoA + FAD <=> FADH2 + Crotonoyl-CoA (R01175, EC 1.3.8.1). Catalysed by butyryl-CoA dehydrogenase: GO999_15395.
  (S)-3-Hydroxybutanoyl-CoA <=> Acetoacetyl-CoA. (S)-3-Hydroxybutanoyl-CoA + NADP+ <=> Acetoacetyl-CoA + NADPH + H+ (R01976, EC 1.1.1.157). Catalysed by 3-hydroxybutyryl-CoA dehydrogenase: GO999_06800, GO999_15570.
  2-Oxoglutarate => Succinyl-CoA. 2-Oxoglutarate + CoA + NAD+ <=> Succinyl-CoA + CO2 + NADH + H+ (R08549, EC 1.2.1.105). Catalysed by 2-oxoglutarate dehydrogenase E1 component: GO999_10070, GO999_20695; dihydrolipoyl dehydrogenase: lpdA; 2-oxoglutarate dehydrogenase E2 component (dihydrolipoamide succinyltransferase): odhB.
  alpha-D-Glucose 6-phosphate <=> beta-D-Fructose 6-phosphate (R02740, EC 5.3.1.9). Catalysed by glucose-6-phosphate isomerase: GO999_08215.
  L-Serine => Ammonia + Pyruvate. L-Serine <=> Pyruvate + Ammonia (R00220, EC 4.3.1.17, 4.3.1.19). Catalysed by L-serine dehydratase: GO999_00770; threonine dehydratase: GO999_11670, ilvA (GO999_14420).
  Formate => CO2. Formate + NAD+ <=> H+ + CO2 + NADH (R00519, EC 1.17.1.9). Catalysed by formate dehydrogenase major subunit: GO999_05055; formate dehydrogenase iron-sulfur subunit: GO999_05060; formate dehydrogenase subunit gamma: GO999_05070.
  Dimethylamine => Methylamine. Dimethylamine + H2O + Electron-transferring flavoprotein <=> Methylamine + Formaldehyde + Reduced electron-transferring flavoprotein (R01588, EC 1.5.8.1). Catalysed by dimethylamine/trimethylamine dehydrogenase: GO999_17495.
  Trimethylamine => Dimethylamine. Trimethylamine + H2O + Electron-transferring flavoprotein <=> Dimethylamine + Formaldehyde + Reduced electron-transferring flavoprotein (R02511, EC 1.5.8.2). Catalysed by dimethylamine/trimethylamine dehydrogenase: GO999_17495.
  D-Gluconic acid => 6-Phospho-D-gluconate. ATP + D-Gluconic acid <=> ADP + 6-Phospho-D-gluconate (R01737, EC 2.7.1.12). Catalysed by gluconokinase: GO999_14460, GO999_18735.
  Formaldehyde => Formate. S-Formylglutathione + H2O <=> Formate + Glutathione (R00527, EC 3.1.2.12). Catalysed by S-formylglutathione hydrolase: fghA (GO999_13610).
  Formaldehyde => Formate. S-(Hydroxymethyl)glutathione + NAD+ <=> S-Formylglutathione + NADH + H+ (R06983, EC 1.1.1.284). Catalysed by S-(hydroxymethyl)glutathione dehydrogenase / alcohol dehydrogenase: GO999_13605.
  D-Glucono-1,5-lactone => D-Gluconic acid. D-Glucono-1,5-lactone + H2O <=> D-Gluconic acid (R01519, EC 3.1.1.17). Catalysed by gluconolactonase: GO999_18150.

## Modules complete in this genome
  Serine biosynthesis, glycerate-3P => serine (M00020)
  Cysteine biosynthesis, serine => cysteine (M00021)
  Citrate cycle, first carbon oxidation, oxaloacetate => 2-oxoglutarate (M00010)
  Citrate cycle, second carbon oxidation, 2-oxoglutarate => oxaloacetate (M00011)
  Glyoxylate cycle (M00012)
  Glycolysis, core module involving three-carbon compounds (M00002)
  PRPP biosynthesis, ribose-5P => PRPP (M00005)
  Pentose phosphate pathway, non-oxidative phase, fructose-6P => ribose-5P (M00007)
  Entner-Doudoroff pathway, glucose-6P => glyceraldehyde-3P + pyruvate (M00008)
  Citrate cycle (TCA cycle, Krebs cycle) (M00009)
  Glycine cleavage system (M00621)
  CAM (Crassulacean acid metabolism), dark (M00168)
  Pyruvate oxidation, pyruvate => acetyl-CoA (M00307)
  Methylcitrate cycle (M00982)
